SRR9220570.asm1 (Gibbons-Lab/2021_microbiome_course_data): Methylglyoxal Metabolism
Organism: an organism or community that the file does not name
4 reactions and 6 genes.
The model file names no subsystems; reactions are grouped by the subsystem or pathway that their identifiers have in BiGG, VMH, KEGG or MetaCyc, so a group may be only a fragment of its pathway.

- Dihydroxyacetone phosphate => Methylglyoxal + Phosphate in the cytosol. Methylglyoxal synthase (EC 4.2.3.3), encoded by k141_19_308 (can also be spontaneous).
- H+ + Methylglyoxal + NADPH => Acetol cytosol + NADP+ in the cytosol. Aldose reductase (methylglyoxal) (EC 1.1.1.-), encoded by k141_19_161 or k141_25_5 or k141_29_188 or k141_29_485.
- H+ + Methylglyoxal + NADH => D-Lactaldehyde + NAD+ in the cytosol. D-Lactaldehyde:NAD+ 1-oxidoreductase (EC 1.1.1.78, 1.1.1.79), encoded by k141_25_5.
- H+ + D-Lactaldehyde + NADH <=> (R)-Propane-1,2-diol + NAD+ in the cytosol. Lacaldehyde reductase (R-propane-1,2-diol forming) (EC 1.1.1.77), encoded by k141_19_349 or k141_25_5.

Genes: k141_19_161, k141_25_5, k141_29_188, k141_29_485, k141_19_349, k141_19_308